One subsystem of SRR9205558.asm1 (Gibbons-Lab/2021_microbiome_course_data), a genome-scale metabolic model of an organism or community that the file does not name: 5 reactions and 5 genes.
The model file names no subsystems; reactions are grouped by the subsystem or pathway that their identifiers have in BiGG, VMH, KEGG or MetaCyc, so a group may be only a fragment of its pathway.

1. Dihydrodipicolinate reductase (NADH) reversible, EC 1.3.1.26
   2,3-Dihydrodipicolinate + H+ + NADH → NAD+ + 2,3,4,5-Tetrahydrodipicolinate  (cytosol)
   Genes: k141_88_53
   MetaNetX MNXR134417

2. L-2,3,4,5-tetrahydrodipicolinate N2-acetyltransferase, EC 2.3.1.-, 2.3.1.89
   Acetyl-CoA + H2O + 2,3,4,5-Tetrahydrodipicolinate ⇌ CoA + N-Acetyl-L-2-amino-6-oxopimelate  (cytosol)
   Genes: k141_20_75 or k141_35_59
   Rhea 13085, 13086; KEGG R04364; MetaNetX MNXR95864

3. E N-acetyl-L,L-diaminopimelate aminotransferase, EC 2.6.1.-
   L-Glutamate + N-Acetyl-L-2-amino-6-oxopimelate ⇌ 2-Oxoglutarate + N6-Acetyl-LL-2,6-diaminoheptanedioate  (cytosol)
   Genes: k141_116_410
   Rhea 25315, 25316; KEGG R04467; MetaNetX MNXR95434

4. AACT
   Acetyl-CoA + 2-Oxoglutarate + H2O + 2 H+ ⇌ CoA + 2 Hydroxybutane 1 2 4 tricarboxylate C7H7O7  (cytosol)
   Genes: k141_38_2

5. HICITD
   Homoisocitrate C7H7O7 + NAD+ ⇌ 2 Oxoadipate + CO2 + 3 H+ + NADH  (cytosol)
   Genes: k141_38_2

Subsystem: Lysine biosynthesis